One subsystem of The Consensus Genome-Scale Metabolic Model of Yeast (hongzhonglu/digital_cell_course), a genome-scale metabolic model of Saccharomyces cerevisiae S288C: 79 reactions and 10 genes.

1. IPS phospholipase C, EC 3.1.4.-
   H2O + mannosylinositol phosphorylceramide A (C24) => ceramide-1 (C24) + mannose-1D-myo-inositol 1-phosphate  (endoplasmic reticulum)
   Genes: ISC1 [YER019W]
   Evidence: PMID 11006294, 18296751

2. ceramide-1 hydroxylase (24C), EC 1.-.-.-
   ceramide-1 (C24) + H+ + NADPH + oxygen => ceramide-2' (C24) + H2O + NADP(+)  (endoplasmic reticulum)
   Genes: SCS7 [YMR272C]
   Evidence: PMID 18296751, 9368039

3. dihydroceramidase, EC 3.5.1.-
   lignoceric acid + sphinganine <=> ceramide-1 (C24) + H2O  (endoplasmic reticulum)
   Genes: YDC1 [YPL087W]
   Evidence: PMID 10900202, 18296751
   Note: model.S(611,297) curated (PR #222)

4. IPS phospholipase C, EC 3.1.4.-
   H2O + mannosylinositol phosphorylceramide A (C26) => ceramide-1 (C26) + mannose-1D-myo-inositol 1-phosphate  (endoplasmic reticulum)
   Genes: ISC1 [YER019W]
   Evidence: PMID 11006294, 18296751

5. ceramide-1 hydroxylase (26C), EC 1.-.-.-
   ceramide-1 (C26) + H+ + NADPH + oxygen => ceramide-2' (C26) + H2O + NADP(+)  (endoplasmic reticulum)
   Genes: SCS7 [YMR272C]
   Evidence: PMID 18296751, 9368039

6. dihydroceramidase, EC 3.5.1.-
   cerotic acid + sphinganine <=> ceramide-1 (C26) + H2O  (endoplasmic reticulum)
   Genes: YDC1 [YPL087W]
   Evidence: PMID 10900202, 18296751
   Note: model.S(611,298) curated (PR #222)

7. IPS phospholipase C, EC 3.1.4.-
   H2O + mannosylinositol phosphorylceramide B' (C24) => ceramide-2' (C24) + mannose-1D-myo-inositol 1-phosphate  (endoplasmic reticulum)
   Genes: ISC1 [YER019W]
   Evidence: PMID 11006294, 18296751

8. IPS phospholipase C, EC 3.1.4.-
   H2O + mannosylinositol phosphorylceramide B' (C26) => ceramide-2' (C26) + mannose-1D-myo-inositol 1-phosphate  (endoplasmic reticulum)
   Genes: ISC1 [YER019W]
   Evidence: PMID 11006294, 18296751

9. IPS phospholipase C, EC 3.1.4.-
   H2O + mannosylinositol phosphorylceramide B (C24) => ceramide-2 (C24) + mannose-1D-myo-inositol 1-phosphate  (endoplasmic reticulum)
   Genes: ISC1 [YER019W]
   Evidence: PMID 11006294, 18296751

10. ceramide-3 synthase (24C), EC 1.-.-.-
   ceramide-2 (C24) + H+ + NADPH + oxygen => ceramide-3 (C24) + H2O + NADP(+)  (endoplasmic reticulum)
   Genes: SCS7 [YMR272C]
   Evidence: PMID 18296751, 9368039

11. ceramide-4 synthase (24C), EC 1.-.-.-
   ceramide-3 (C24) + H+ + NADPH + oxygen => ceramide-4 (C24) + H2O + NADP(+)  (endoplasmic reticulum)
   Genes: SCS7 [YMR272C]
   Evidence: PMID 18296751, 9368039

12. dihydroceramidase, EC 3.5.1.-
   ceramide-2 (C24) + H2O => lignoceric acid + phytosphingosine  (endoplasmic reticulum)
   Genes: YDC1 [YPL087W]
   Evidence: PMID 10900202, 18296751
   Note: model.S(611,299) curated (PR #222)

13. phytoceramidase, EC 3.5.1.-
   lignoceric acid + phytosphingosine => ceramide-2 (C24) + H2O  (endoplasmic reticulum)
   Genes: YPC1 [YBR183W]
   Evidence: PMID 10702247, 18296751
   Note: model.S(611,708) curated (PR #222)

14. sphingolipid long chain base kinase (phytosphingosine), EC 2.7.1.91
   ATP + phytosphingosine => ADP + H+ + phytosphingosine 1-phosphate  (endoplasmic reticulum)
   Genes: LCB5 [YLR260W] or LCB4 [YOR171C]
   Evidence: PMID 18296751, 9677363

15. Phytosphingosine phosphate lyase, EC 4.1.2.27
   phytosphingosine 1-phosphate => 2-hydroxyhexadecanal + O-phosphoethanolamine  (endoplasmic reticulum)
   Genes: DPL1 [YDR294C]
   Evidence: PMID 18296751, 9334171

16. sphingoid base-phosphate phosphatase (phytosphingosine 1-phosphate), EC 3.1.3.-
   H2O + phytosphingosine 1-phosphate => phosphate + phytosphingosine  (endoplasmic reticulum)
   Genes: LCB3 [YJL134W] or YSR3 [YKR053C]
   Evidence: PMID 18296751, 9353337, 9419344

17. IPS phospholipase C, EC 3.1.4.-
   H2O + mannosylinositol phosphorylceramide B (C26) => ceramide-2 (C26) + mannose-1D-myo-inositol 1-phosphate  (endoplasmic reticulum)
   Genes: ISC1 [YER019W]
   Evidence: PMID 11006294, 18296751

18. ceramide-3 synthase (26C), EC 1.-.-.-
   ceramide-2 (C26) + H+ + NADPH + oxygen => ceramide-3 (C26) + H2O + NADP(+)  (endoplasmic reticulum)
   Genes: SCS7 [YMR272C]
   Evidence: PMID 18296751, 9368039

19. ceramide-4 synthase (26C), EC 1.-.-.-
   ceramide-3 (C26) + H+ + NADPH + oxygen => ceramide-4 (C26) + H2O + NADP(+)  (endoplasmic reticulum)
   Genes: SCS7 [YMR272C]
   Evidence: PMID 18296751, 9368039

20. dihydroceramidase, EC 3.5.1.-
   ceramide-2 (C26) + H2O => cerotic acid + phytosphingosine  (endoplasmic reticulum)
   Genes: YDC1 [YPL087W]
   Evidence: PMID 10900202, 18296751
   Note: model.S(611,300) curated (PR #222)

21. IPS phospholipase C, EC 3.1.4.-
   H2O + mannosylinositol phosphorylceramide C (C24) => ceramide-3 (C24) + mannose-1D-myo-inositol 1-phosphate  (endoplasmic reticulum)
   Genes: ISC1 [YER019W]
   Evidence: PMID 11006294, 18296751

22. IPS phospholipase C, EC 3.1.4.-
   H2O + mannosylinositol phosphorylceramide C (C26) => ceramide-3 (C26) + mannose-1D-myo-inositol 1-phosphate  (endoplasmic reticulum)
   Genes: ISC1 [YER019W]
   Evidence: PMID 11006294, 18296751

23. IPS phospholipase C, EC 3.1.4.-
   H2O + mannosylinositol phosphorylceramide D (C24) => ceramide-4 (C24) + mannose-1D-myo-inositol 1-phosphate  (endoplasmic reticulum)
   Genes: ISC1 [YER019W]
   Evidence: PMID 11006294, 18296751

24. IPS phospholipase C, EC 3.1.4.-
   H2O + mannosylinositol phosphorylceramide D (C26) => ceramide-4 (C26) + mannose-1D-myo-inositol 1-phosphate  (endoplasmic reticulum)
   Genes: ISC1 [YER019W]
   Evidence: PMID 11006294, 18296751

25. IPS phospholipase C, EC 3.1.4.-
   H2O + inositol phosphomannosylinositol phosphoceramide A (C24) => ceramide-1 (C24) + mannose-(1D-myo-inositol 1-phosphate)2  (endoplasmic reticulum)
   Genes: ISC1 [YER019W]
   Evidence: PMID 11006294, 18296751

26. IPS phospholipase C, EC 3.1.4.-
   H2O + inositol phosphomannosylinositol phosphoceramide A (C26) => ceramide-1 (C26) + mannose-(1D-myo-inositol 1-phosphate)2  (endoplasmic reticulum)
   Genes: ISC1 [YER019W]
   Evidence: PMID 11006294, 18296751

27. IPS phospholipase C, EC 3.1.4.-
   H2O + inositol phosphomannosylinositol phosphoceramide B' (C24) => ceramide-2' (C24) + mannose-(1D-myo-inositol 1-phosphate)2  (endoplasmic reticulum)
   Genes: ISC1 [YER019W]
   Evidence: PMID 11006294, 18296751

28. IPS phospholipase C, EC 3.1.4.-
   H2O + inositol phosphomannosylinositol phosphoceramide B' (C26) => ceramide-2' (C26) + mannose-(1D-myo-inositol 1-phosphate)2  (endoplasmic reticulum)
   Genes: ISC1 [YER019W]
   Evidence: PMID 11006294, 18296751

29. IPS phospholipase C, EC 3.1.4.-
   H2O + inositol phosphomannosylinositol phosphoceramide B (C24) => ceramide-2 (C24) + mannose-(1D-myo-inositol 1-phosphate)2  (endoplasmic reticulum)
   Genes: ISC1 [YER019W]
   Evidence: PMID 11006294, 18296751

30. IPS phospholipase C, EC 3.1.4.-
   H2O + inositol phosphomannosylinositol phosphoceramide B (C26) => ceramide-2 (C26) + mannose-(1D-myo-inositol 1-phosphate)2  (endoplasmic reticulum)
   Genes: ISC1 [YER019W]
   Evidence: PMID 11006294, 18296751

31. IPS phospholipase C, EC 3.1.4.-
   H2O + inositol phosphomannosylinositol phosphoceramide C (C24) => ceramide-3 (C24) + mannose-(1D-myo-inositol 1-phosphate)2  (endoplasmic reticulum)
   Genes: ISC1 [YER019W]
   Evidence: PMID 11006294, 18296751

32. IPS phospholipase C, EC 3.1.4.-
   H2O + inositol phosphomannosylinositol phosphoceramide C (C26) => ceramide-3 (C26) + mannose-(1D-myo-inositol 1-phosphate)2  (endoplasmic reticulum)
   Genes: ISC1 [YER019W]
   Evidence: PMID 11006294, 18296751

33. IPS phospholipase C, EC 3.1.4.-
   H2O + inositol phosphomannosylinositol phosphoceramide D (C24) => ceramide-4 (C24) + mannose-(1D-myo-inositol 1-phosphate)2  (endoplasmic reticulum)
   Genes: ISC1 [YER019W]
   Evidence: PMID 11006294, 18296751

34. IPS phospholipase C, EC 3.1.4.-
   H2O + inositol phosphomannosylinositol phosphoceramide D (C26) => ceramide-4 (C26) + mannose-(1D-myo-inositol 1-phosphate)2  (endoplasmic reticulum)
   Genes: ISC1 [YER019W]
   Evidence: PMID 11006294, 18296751

35. IPS phospholipase C, EC 3.1.4.-
   H2O + inositol-P-ceramide A (C24) => 1D-myo-inositol 3-phosphate + ceramide-1 (C24) + 2 H+  (mitochondrion)
   Genes: ISC1 [YER019W]
   Evidence: PMID 17880915, 18296751
   Note: model.S(606,481) curated (PR #222)

36. IPS phospholipase C, EC 3.1.4.-
   H2O + inositol-P-ceramide A (C26) => 1D-myo-inositol 3-phosphate + ceramide-1 (C26) + 2 H+  (mitochondrion)
   Genes: ISC1 [YER019W]
   Evidence: PMID 17880915, 18296751
   Note: model.S(606,482) curated (PR #222)

37. IPS phospholipase C, EC 3.1.4.-
   H2O + inositol-P-ceramide B' (C24) => 1D-myo-inositol 3-phosphate + ceramide-2' (C24) + 2 H+  (mitochondrion)
   Genes: ISC1 [YER019W]
   Evidence: PMID 17880915, 18296751
   Note: model.S(606,483) curated (PR #222)

38. IPS phospholipase C, EC 3.1.4.-
   H2O + inositol-P-ceramide B' (C26) => 1D-myo-inositol 3-phosphate + ceramide-2' (C26) + 2 H+  (mitochondrion)
   Genes: ISC1 [YER019W]
   Evidence: PMID 17880915, 18296751
   Note: model.S(606,484) curated (PR #222)

39. IPS phospholipase C, EC 3.1.4.-
   H2O + inositol-P-ceramide B (C24) => 1D-myo-inositol 3-phosphate + ceramide-2 (C24) + 2 H+  (mitochondrion)
   Genes: ISC1 [YER019W]
   Evidence: PMID 17880915, 18296751
   Note: model.S(606,485) curated (PR #222)

40. IPS phospholipase C, EC 3.1.4.-
   H2O + inositol-P-ceramide B (C26) => 1D-myo-inositol 3-phosphate + ceramide-2 (C26) + 2 H+  (mitochondrion)
   Genes: ISC1 [YER019W]
   Evidence: PMID 17880915, 18296751
   Note: model.S(606,486) curated (PR #222)

41. IPS phospholipase C, EC 3.1.4.-
   H2O + inositol-P-ceramide C (C24) => 1D-myo-inositol 3-phosphate + ceramide-3 (C24) + 2 H+  (mitochondrion)
   Genes: ISC1 [YER019W]
   Evidence: PMID 17880915, 18296751
   Note: model.S(606,487) curated (PR #222)

42. IPS phospholipase C, EC 3.1.4.-
   H2O + inositol-P-ceramide C (C26) => 1D-myo-inositol 3-phosphate + ceramide-3 (C26) + 2 H+  (mitochondrion)
   Genes: ISC1 [YER019W]
   Evidence: PMID 17880915, 18296751
   Note: model.S(606,488) curated (PR #222)

43. IPS phospholipase C, EC 3.1.4.-
   H2O + inositol-P-ceramide D (C24) => 1D-myo-inositol 3-phosphate + ceramide-4 (C24) + 2 H+  (mitochondrion)
   Genes: ISC1 [YER019W]
   Evidence: PMID 17880915, 18296751
   Note: model.S(606,489) curated (PR #222)

44. IPS phospholipase C, EC 3.1.4.-
   H2O + inositol-P-ceramide D (C26) => 1D-myo-inositol 3-phosphate + ceramide-4 (C26) + 2 H+  (mitochondrion)
   Genes: ISC1 [YER019W]
   Evidence: PMID 17880915, 18296751
   Note: model.S(606,490) curated (PR #222)

45. IPS phospholipase C, EC 3.1.4.-
   H2O + mannosylinositol phosphorylceramide A (C24) => ceramide-1 (C24) + mannose-1D-myo-inositol 1-phosphate  (mitochondrion)
   Genes: ISC1 [YER019W]
   Evidence: PMID 17880915, 18296751

46. IPS phospholipase C, EC 3.1.4.-
   H2O + mannosylinositol phosphorylceramide A (C26) => ceramide-1 (C26) + mannose-1D-myo-inositol 1-phosphate  (mitochondrion)
   Genes: ISC1 [YER019W]
   Evidence: PMID 17880915, 18296751

47. IPS phospholipase C, EC 3.1.4.-
   H2O + mannosylinositol phosphorylceramide B' (C24) => ceramide-2' (C24) + mannose-1D-myo-inositol 1-phosphate  (mitochondrion)
   Genes: ISC1 [YER019W]
   Evidence: PMID 17880915, 18296751

48. IPS phospholipase C, EC 3.1.4.-
   H2O + mannosylinositol phosphorylceramide B' (C26) => ceramide-2' (C26) + mannose-1D-myo-inositol 1-phosphate  (mitochondrion)
   Genes: ISC1 [YER019W]
   Evidence: PMID 17880915, 18296751

49. IPS phospholipase C, EC 3.1.4.-
   H2O + mannosylinositol phosphorylceramide B (C24) => ceramide-2 (C24) + mannose-1D-myo-inositol 1-phosphate  (mitochondrion)
   Genes: ISC1 [YER019W]
   Evidence: PMID 17880915, 18296751

50. IPS phospholipase C, EC 3.1.4.-
   H2O + mannosylinositol phosphorylceramide B (C26) => ceramide-2 (C26) + mannose-1D-myo-inositol 1-phosphate  (mitochondrion)
   Genes: ISC1 [YER019W]
   Evidence: PMID 17880915, 18296751

51. IPS phospholipase C, EC 3.1.4.-
   H2O + mannosylinositol phosphorylceramide C (C24) => ceramide-3 (C24) + mannose-1D-myo-inositol 1-phosphate  (mitochondrion)
   Genes: ISC1 [YER019W]
   Evidence: PMID 17880915, 18296751

52. IPS phospholipase C, EC 3.1.4.-
   H2O + mannosylinositol phosphorylceramide C (C26) => ceramide-3 (C26) + mannose-1D-myo-inositol 1-phosphate  (mitochondrion)
   Genes: ISC1 [YER019W]
   Evidence: PMID 17880915, 18296751

53. IPS phospholipase C, EC 3.1.4.-
   H2O + mannosylinositol phosphorylceramide D (C24) => ceramide-4 (C24) + mannose-1D-myo-inositol 1-phosphate  (mitochondrion)
   Genes: ISC1 [YER019W]
   Evidence: PMID 17880915, 18296751

54. IPS phospholipase C, EC 3.1.4.-
   H2O + mannosylinositol phosphorylceramide D (C26) => ceramide-4 (C26) + mannose-1D-myo-inositol 1-phosphate  (mitochondrion)
   Genes: ISC1 [YER019W]
   Evidence: PMID 17880915, 18296751

55. IPS phospholipase C, EC 3.1.4.-
   H2O + inositol phosphomannosylinositol phosphoceramide A (C24) => ceramide-1 (C24) + mannose-(1D-myo-inositol 1-phosphate)2  (mitochondrion)
   Genes: ISC1 [YER019W]
   Evidence: PMID 17880915, 18296751

56. IPS phospholipase C, EC 3.1.4.-
   H2O + inositol phosphomannosylinositol phosphoceramide A (C26) => ceramide-1 (C26) + mannose-(1D-myo-inositol 1-phosphate)2  (mitochondrion)
   Genes: ISC1 [YER019W]
   Evidence: PMID 17880915, 18296751

57. IPS phospholipase C, EC 3.1.4.-
   H2O + inositol phosphomannosylinositol phosphoceramide B' (C24) => ceramide-2' (C24) + mannose-(1D-myo-inositol 1-phosphate)2  (mitochondrion)
   Genes: ISC1 [YER019W]
   Evidence: PMID 17880915, 18296751

58. IPS phospholipase C, EC 3.1.4.-
   H2O + inositol phosphomannosylinositol phosphoceramide B' (C26) => ceramide-2' (C26) + mannose-(1D-myo-inositol 1-phosphate)2  (mitochondrion)
   Genes: ISC1 [YER019W]
   Evidence: PMID 17880915, 18296751

59. IPS phospholipase C, EC 3.1.4.-
   H2O + inositol phosphomannosylinositol phosphoceramide B (C24) => ceramide-2 (C24) + mannose-(1D-myo-inositol 1-phosphate)2  (mitochondrion)
   Genes: ISC1 [YER019W]
   Evidence: PMID 17880915, 18296751

60. IPS phospholipase C, EC 3.1.4.-
   H2O + inositol phosphomannosylinositol phosphoceramide B (C26) => ceramide-2 (C26) + mannose-(1D-myo-inositol 1-phosphate)2  (mitochondrion)
   Genes: ISC1 [YER019W]
   Evidence: PMID 17880915, 18296751

61. IPS phospholipase C, EC 3.1.4.-
   H2O + inositol phosphomannosylinositol phosphoceramide C (C24) => ceramide-3 (C24) + mannose-(1D-myo-inositol 1-phosphate)2  (mitochondrion)
   Genes: ISC1 [YER019W]
   Evidence: PMID 17880915, 18296751

62. IPS phospholipase C, EC 3.1.4.-
   H2O + inositol phosphomannosylinositol phosphoceramide C (C26) => ceramide-3 (C26) + mannose-(1D-myo-inositol 1-phosphate)2  (mitochondrion)
   Genes: ISC1 [YER019W]
   Evidence: PMID 17880915, 18296751

63. IPS phospholipase C, EC 3.1.4.-
   H2O + inositol phosphomannosylinositol phosphoceramide D (C24) => ceramide-4 (C24) + mannose-(1D-myo-inositol 1-phosphate)2  (mitochondrion)
   Genes: ISC1 [YER019W]
   Evidence: PMID 17880915, 18296751

64. IPS phospholipase C, EC 3.1.4.-
   H2O + inositol phosphomannosylinositol phosphoceramide D (C26) => ceramide-4 (C26) + mannose-(1D-myo-inositol 1-phosphate)2  (mitochondrion)
   Genes: ISC1 [YER019W]
   Evidence: PMID 17880915, 18296751

65. IPS phospholipase C, EC 3.1.4.-
   H2O + inositol-P-ceramide A (C24) => 1D-myo-inositol 1-phosphate + ceramide-1 (C24) + 2 H+  (endoplasmic reticulum)
   Genes: ISC1 [YER019W]
   Evidence: PMID 11006294, 18296751
   Note: model.S(602,511) curated (PR #222)

66. IPS phospholipase C, EC 3.1.4.-
   H2O + inositol-P-ceramide A (C26) => 1D-myo-inositol 1-phosphate + ceramide-1 (C26) + 2 H+  (endoplasmic reticulum)
   Genes: ISC1 [YER019W]
   Evidence: PMID 11006294, 18296751
   Note: model.S(602,512) curated (PR #222)

67. IPS phospholipase C, EC 3.1.4.-
   H2O + inositol-P-ceramide B' (C24) => 1D-myo-inositol 1-phosphate + ceramide-2' (C24) + 2 H+  (endoplasmic reticulum)
   Genes: ISC1 [YER019W]
   Evidence: PMID 11006294, 18296751
   Note: model.S(602,513) curated (PR #222)

68. IPS phospholipase C, EC 3.1.4.-
   H2O + inositol-P-ceramide B' (C26) => 1D-myo-inositol 1-phosphate + ceramide-2' (C26) + 2 H+  (endoplasmic reticulum)
   Genes: ISC1 [YER019W]
   Evidence: PMID 11006294, 18296751
   Note: model.S(602,514) curated (PR #222)

69. IPS phospholipase C, EC 3.1.4.-
   H2O + inositol-P-ceramide B (C24) => 1D-myo-inositol 1-phosphate + ceramide-2 (C24) + 2 H+  (endoplasmic reticulum)
   Genes: ISC1 [YER019W]
   Evidence: PMID 11006294, 18296751
   Note: model.S(602,515) curated (PR #222)

70. IPS phospholipase C, EC 3.1.4.-
   H2O + inositol-P-ceramide B (C26) => 1D-myo-inositol 1-phosphate + ceramide-2 (C26) + 2 H+  (endoplasmic reticulum)
   Genes: ISC1 [YER019W]
   Evidence: PMID 11006294, 18296751
   Note: model.S(602,516) curated (PR #222)

71. IPS phospholipase C, EC 3.1.4.-
   H2O + inositol-P-ceramide C (C24) => 1D-myo-inositol 1-phosphate + ceramide-3 (C24) + 2 H+  (endoplasmic reticulum)
   Genes: ISC1 [YER019W]
   Evidence: PMID 11006294, 18296751
   Note: model.S(602,517) curated (PR #222)

72. IPS phospholipase C, EC 3.1.4.-
   H2O + inositol-P-ceramide C (C26) => 1D-myo-inositol 1-phosphate + ceramide-3 (C26) + 2 H+  (endoplasmic reticulum)
   Genes: ISC1 [YER019W]
   Evidence: PMID 11006294, 18296751
   Note: model.S(602,518) curated (PR #222)

73. IPS phospholipase C, EC 3.1.4.-
   H2O + inositol-P-ceramide D (C24) => 1D-myo-inositol 1-phosphate + ceramide-4 (C24) + 2 H+  (endoplasmic reticulum)
   Genes: ISC1 [YER019W]
   Evidence: PMID 11006294, 18296751
   Note: model.S(602,519) curated (PR #222)

74. IPS phospholipase C, EC 3.1.4.-
   H2O + inositol-P-ceramide D (C26) => 1D-myo-inositol 1-phosphate + ceramide-4 (C26) + 2 H+  (endoplasmic reticulum)
   Genes: ISC1 [YER019W]
   Evidence: PMID 11006294, 18296751
   Note: model.S(602,520) curated (PR #222)

75. 2-Propyn-1-al:NAD+ oxidoreductase, EC 1.2.1.3
   H2O + NAD + 2-Propynal <=> 2 H+ + NADH + Propynoate  (cytoplasm)
   Genes: HFD1 [YMR110C]
   Note: added after new annotation (PR #142)

76. 3alpha,7alpha-Dihydroxy-5beta-cholestan-26-al:NAD+ oxidoreductase, EC 1.2.1.3
   H2O + NAD + 3alpha,7alpha-Dihydroxy-5beta-cholestan-26-al <=> 2 H+ + NADH + 3alpha,7alpha-Dihydroxy-5beta-cholestanate  (cytoplasm)
   Genes: HFD1 [YMR110C]
   Note: added after new annotation (PR #142)

77. sphinganine phosphate lyase, EC 4.1.2.27
   sphinganine 1-phosphate => hexadecanal + O-phosphoethanolamine  (endoplasmic reticulum)
   Genes: DPL1 [YDR294C]
   Evidence: PMID 18296751, 9334171

78. sphingoid base-phosphate phosphatase (sphinganine 1-phosphatase), EC 3.1.3.-
   H2O + sphinganine 1-phosphate => phosphate + sphinganine  (endoplasmic reticulum)
   Genes: LCB3 [YJL134W] or YSR3 [YKR053C]
   Evidence: PMID 18296751, 9353337, 9419344

79. sphingolipid long chain base kinase (sphinganine), EC 2.7.1.91
   ATP + sphinganine => ADP + H+ + sphinganine 1-phosphate  (endoplasmic reticulum)
   Genes: LCB5 [YLR260W] or LCB4 [YOR171C]
   Evidence: PMID 18296751, 9677363

Genes: SCS7, YDC1, ISC1, YPC1, DPL1, LCB3, YSR3, LCB5, LCB4, HFD1

Subsystem: Sphingolipid metabolism